Phospholipid Biosynthesis CL(16:0/16:0/14:0/16:1(9Z)) (SMP0001268, PW001252)

Organism: Escherichia coli
Category: Metabolite Pathway / Metabolic

Description:
Phospholipids are membrane components in E. coli. The major phospholipids of E. coli are phosphatidylethanolamine, phosphatidylglycerol, and cardiolipin. All phospholipids contain sn-glycerol-3-phosphate esterified with fatty acids at the sn-1 and sn-2 positions. The reaction starts from a glycerone phosphate (dihydroxyacetone phosphate) produced in glycolysis. The glycerone phosphate is transformed into an sn-glycerol 3-phosphate (glycerol 3 phosphate) by NADPH-driven glycerol-3-phosphate dehydrogenase. sn-Glycerol 3-phosphate is transformed to a 1-acyl-sn-glycerol 3-phosphate (lysophosphatidic acid). This can be achieved by an sn-glycerol-3-phosphate acyltransferase that interacts either with a long-chain acyl-CoA or with an acyl-[acp]. The 1-acyl-sn-glycerol 3-phosphate is transformed into a 1,2-diacyl-sn-glycerol 3-phosphate (phosphatidic acid) through a 1-acylglycerol-3-phosphate O-acyltransferase. This compound is then converted into a CPD-diacylglycerol through a CTP phosphatidate cytididyltransferase. CPD-diacylglycerol can be transformed either into an L-1-phosphatidylserine or an L-1-phosphatidylglycerol-phosphate through a phosphatidylserine synthase or a phosphatidylglycerophosphate synthase, respectively. The L-1-phosphatidylserine transforms into L-1-phosphatidylethanolamine through a phosphatidylserine decarboxylase. On the other hand, L-1-phosphatidylglycerol-phosphate gets transformed into an L-1-phosphatidyl-glycerol through a phosphatidylglycerophosphatase. These 2 products combine to produce a cardiolipin and an ethanolamine. The L-1 phosphatidyl-glycerol can also interact with cardiolipin synthase resulting in a glycerol and a cardiolipin.

Reactions and transport:
1. Dihydroxyacetone phosphate + Hydrogen Ion + NADPH => NADP + Glycerol 3-phosphate; enzyme: glycerol-3-phosphate dehydrogenase (aerobic) (gpsA); EC 1.1.1.94
2. Acyl carrier protein (acpP) + Glycerol 3-phosphate => Acyl carrier protein (acpP) + LPA(18:1(9Z)/0:0); enzyme: Glycerol-3-phosphate acyltransferase (plsB)
3. LPA(18:1(9Z)/0:0) + Stearoyl-CoA => Coenzyme A + DG(19:1(9Z)/18:1(9Z)/0:0); enzyme: 1-acyl-sn-glycerol-3-phosphate acyltransferase (plsC)
4. Cytidine triphosphate + Hydrogen Ion + DG(19:1(9Z)/18:1(9Z)/0:0) => CDP-DG(19:1(9Z)/18:1(9Z)) + Pyrophosphate; enzyme: Phosphatidate cytidylyltransferase (cdsA)
5. CDP-DG(19:1(9Z)/18:1(9Z)) + Glycerol 3-phosphate => Cytidine monophosphate + Hydrogen Ion + PGP(18:1(9Z)/18:1(9Z)); enzyme: CDP-diacylglycerol--glycerol-3-phosphate 3-phosphatidyltransferase (pgsA)
6. CDP-DG(19:1(9Z)/18:1(9Z)) + L-Serine => Cytidine monophosphate + Hydrogen Ion + PS(19:iso/18:1(9Z)); enzyme: CDP-diacylglycerol--serine O-phosphatidyltransferase (pssA)
7. Acyl carrier protein (acpP) + LPA(18:1(9Z)/0:0) => Acyl carrier protein (acpP) + DG(19:1(9Z)/18:1(9Z)/0:0); enzyme: 1-acyl-sn-glycerol-3-phosphate acyltransferase (plsC)
8. Octadecenoyl-CoA (N-C18:1CoA) + Glycerol 3-phosphate => Coenzyme A + LPA(18:1(9Z)/0:0); enzyme: Glycerol-3-phosphate acyltransferase (plsB)
9. Hydrogen ion + PS(14:0/16:1(9Z)) => PE(14:0/16:1(9Z)) + Carbon dioxide; enzyme: Phosphatidylserine decarboxylase proenzyme (psd)
10. Water + PGP(16:0/16:0) => PG(16:0/16:0) + Phosphate; enzyme: phosphatidylglycerophosphatase (pgpB, pgpA)
11. PE(14:0/16:1(9Z)) + PG(16:0/16:0) => Ethanolamine + CL(16:0/16:0/14:0/16:1(9Z)); enzyme: cardiolipin synthase c (clsC)

Linked pathways:
glycolysis and pyruvate dehydrogenase (SMP00807)

Proteins:
1-acyl-sn-glycerol-3-phosphate acyltransferase (plsC, P26647); Glycerol-3-phosphate dehydrogenase [NAD(P)+] (gpsA, P0A6S7); Phosphatidylglycerophosphatase A (pgpA, P18200); CDP-diacylglycerol--serine O-phosphatidyltransferase (pssA, P23830); Acyl carrier protein (acpP, P0A6A8); Glycerol-3-phosphate acyltransferase (plsB, P0A7A7); CDP-diacylglycerol--glycerol-3-phosphate 3-phosphatidyltransferase (pgsA, P0ABF8); cardiolipin synthase c (clsC, P75919); Phosphatidate cytidylyltransferase (cdsA, P0ABG1); Phosphatidylserine decarboxylase proenzyme (psd, P0A8K1); Phosphatidylglycerophosphatase B (pgpB, P0A924)

Metabolites:
CDP-DG(19:1(9Z)/18:1(9Z)); CL(16:0/16:0/14:0/16:1(9Z)); Carbon dioxide; Coenzyme A; Cytidine monophosphate; Cytidine triphosphate; DG(19:1(9Z)/18:1(9Z)/0:0); Dihydroxyacetone phosphate; Ethanolamine; Glycerol 3-phosphate; Hydrogen Ion; Hydrogen ion; L-Serine; LPA(18:1(9Z)/0:0); NADP; NADPH; Octadecenoyl-CoA (N-C18:1CoA); PE(14:0/16:1(9Z)); PG(16:0/16:0); PGP(16:0/16:0); PGP(18:1(9Z)/18:1(9Z)); PS(14:0/16:1(9Z)); PS(19:iso/18:1(9Z)); Phosphate; Pyrophosphate; Stearoyl-CoA; Water

References:
PMID 26443744, PMID 8041620, PMID 9278503, PMID 16738553, PMID 10074094, PMID 6251087, PMID 6997313, PMID 1557036, PMID 2995358, PMID 2002065, PMID 9205837, PMID 3042771, PMID 7610040, PMID 3003065, PMID 8195097, PMID 9097040, PMID 2846511, PMID 8940025